Reactions with no subsystem in Oscillibacter sp. KLE 1728 (part 1 of 2)
Subsystem of . (ModelSEED/MicrobiomeNotebooks), a genome-scale metabolic model of Oscillibacter sp. KLE 1728. It holds 237 reactions and 202 genes.

1. (S,S)-Butane-2,3-diol:NAD+ oxidoreductase (rxn02632_c0)
   NAD + (S,S)-2,3-Butanediol ⇌ NADH + H+ + (S)-Acetoin  (cytosol)
   Genes: NMLDCG_00655 or NMLDCG_16915

2. [Acyl-carrier-protein] acetyltransferase (rxn05457_c0)
   CoA + Myristoyl-ACP ⇌ Myristoyl-CoA + ACP  (cytosol)
   Genes: NMLDCG_02905

3. stearyl-ACP:[acyl-carrier-protein] transferase (rxn05459_c0), EC 2.3.1.3
   CoA + H+ + Octodecanoyl-ACP ⇌ strcoa + ACP  (cytosol)
   Genes: NMLDCG_03875

4. acyl-[acyl-carrier-protein] synthetase  (n-C16:1) (rxn08017_c0), EC 6.2.1.20
   ATP + ACP + hexadecenoate → PPi + AMP + 2 H+ + Hexadecenoyl-ACP  (cytosol)
   Genes: NMLDCG_00390 or NMLDCG_02870

5. laurate-[acyl-carrier-protein] ligase (rxn08020_c0), EC 6.2.1.20
   ATP + ddca + ACP → PPi + AMP + H+ + Dodecanoyl-ACP  (cytosol)
   Genes: NMLDCG_00390 or NMLDCG_02870

6. glycerol-3-phosphate acyltransferase (C12:0) (rxn08546_c0), EC 2.3.1.15
   Glycerol-3-phosphate + Dodecanoyl-ACP → ACP + 1-dodecanoyl-sn-glycerol 3-phosphate  (cytosol)
   Genes: NMLDCG_00390 or NMLDCG_02870

7. acyl-[acyl-carrier-protein] synthetase  (n-C14:1) (rxn08015_c0), EC 6.2.1.20
   ATP + ACP + tetradecenoate → PPi + AMP + 2 H+ + Tetradecenoyl-ACP  (cytosol)
   Genes: NMLDCG_00390 or NMLDCG_02870

8. glycerol-3-phosphate acyltransferase (C14:1) (rxn08548_c0), EC 2.3.1.15
   2 H+ + Glycerol-3-phosphate + Tetradecenoyl-ACP → ACP + 1-tetradec-7-enoyl-sn-glycerol 3-phosphate  (cytosol)
   Genes: NMLDCG_00390 or NMLDCG_02870

9. GramNegativeBiomass (bio1)
   0.0332 DNA + 0.6256 Protein + 0.2202 mRNA + 0.00548423 CoM + 0.00548423 5-O-({[(2S)-1-{[(1S)-1-carboxylato-4-{[(1S)-1-carboxylato-4-{[(1S)-1,3-dicarboxylatopropyl]amino}-4-oxobutyl]amino}-4-oxobutyl]amino}-1-oxopropan-2-yl]oxy}phosphinato)-1-deoxy-1-(8-hydroxy-2,4-dioxo-2H-pyrimido[4,5-b]quinolin-3-id-10(4H)-yl)-D-ribitol + 0.00548423 Calomide + 0.00548423 HTP + 0.00548423 Tetrahydrofolate + 0.00548423 Acetyl-CoA + 0.00548423 CoA + 0.00548423 NAD + 0.00548423 NADH + 0.00548423 NADP + 0.00548423 NADPH + 0.00548423 Succinyl-CoA + 0.00548423 methanofuran b + 0.00548423 Putrescine + 0.00548423 Spermidine + 0.00548423 ACP + 0.0106068 2,3-bis-O-geranylgeranyl-sn-glycero-1-phosphoethanolamine + 0.0106068 (2S)-2,3-bis{[(3R,7R,11R)-3,7,11,15-tetramethylhexadecyl]oxy}propyl (1S,2R,3S,4S,5R,6R)-2,3,4,6-tetrahydroxy-5-(phosphonatooxy)cyclohexyl phosphate + 0.0106068 2,3-O-diphytanyl-sn-glycero-1-phospho-myo-inositol + 0.0106068 2,3-O-phytanyl-sn-glycero-1-phosphoethanolamine + 0.0106068 (2S,8S,12E,16E,20E)-2-azaniumyl-13,17,21,25-tetramethyl-5-oxido-8-{[(2E,6E,10E)-3,7,11,15-tetramethylhexadeca-2,6,10,14-tetraen-1-yl]oxy}-4,6,10-trioxa-5-phosphahexacosa-12,16,20,24-tetraen-1-oate 5-oxide + 0.0106068 (2S,8S,13R,17R,21R)-2-azaniumyl-13,17,21,25-tetramethyl-5-oxido-8-{[(3R,7R,11R)-3,7,11,15-tetramethylhexadecyl]oxy}-4,6,10-trioxa-5-phosphahexacosan-1-oate 5-oxide + 0.00432681 UDP-glucose + 0.00432681 UDP-galactose + 0.00432681 UDP-N-acetyl-D-galactosamine + 0.00432681 UDPglucuronate + 40 ATP + 40 H2O → 0.00548423 Dimethylbenzimidazole + 0.00548423 Cobinamide + 39.9945 ADP + 0.00548423 apo-ACP + 39.9945 Phosphate + 40 H+ + Biomass  (cytosol)

10. Lysophospholipase L1 (2-acylglycerophosphotidate, n-C14:1) (periplasm) (rxn08798_c0), EC 3.1.1.5
   H2O + 1-tetradec-7-enoyl-sn-glycerol 3-phosphate → 2 H+ + Glycerol-3-phosphate + tetradecenoate  (cytosol)
   Genes: NMLDCG_10835

11. isopentadecanoyl-CDPdiacylglycerol:sn-glycerol-3-phosphate 3-phosphatidyltransferase (rxn10262_c0), EC 2.7.8.5
   Glycerol-3-phosphate + CDP-1,2-diisopentadecanoylglycerol ⇌ CMP + Diisopentadecanoylphosphatidylglycerophosphate  (cytosol)
   Genes: NMLDCG_02370 or NMLDCG_10780

12. Lysophospholipase L2 (2-acylglycerophosphotidate, n-C12:0) (rxn08817_c0), EC 3.1.1.5
   H2O + 2-dodecanoyl-sn-glycerol 3-phosphate ⇌ 2 H+ + Glycerol-3-phosphate + ddca  (cytosol)
   Genes: NMLDCG_10835

13. Lysophospholipase L1 (2-acylglycerophosphotidate, n-C12:0) (periplasm) (rxn08796_c0), EC 3.1.1.5
   H2O + 1-dodecanoyl-sn-glycerol 3-phosphate ⇌ H+ + Glycerol-3-phosphate + ddca  (cytosol)
   Genes: NMLDCG_10835

14. Lysophospholipase L2 (2-acylglycerophosphotidate, n-C18:1) (rxn08823_c0), EC 3.1.1.5
   H2O + 2-octadec-11-enoyl-sn-glycerol 3-phosphate ⇌ 2 H+ + Glycerol-3-phosphate + octadecenoate  (cytosol)
   Genes: NMLDCG_10835

15. Lysophospholipase L1 (2-acylglycerophosphotidate, n-C18:1) (periplasm) (rxn08802_c0), EC 3.1.1.5
   H2O + 1-octadec-11-enoyl-sn-glycerol 3-phosphate ⇌ 2 H+ + Glycerol-3-phosphate + octadecenoate  (cytosol)
   Genes: NMLDCG_10835

16. anteisopentadecanoyl-CDPdiacylglycerol:sn-glycerol-3-phosphate 3-phosphatidyltransferase (rxn10263_c0), EC 2.7.8.5
   Glycerol-3-phosphate + CDP-1,2-dianteisopentadecanoylglycerol ⇌ CMP + Dianteisopentadecanoylphosphatidylglycerophosphate  (cytosol)
   Genes: NMLDCG_02370 or NMLDCG_10780

17. Lysophospholipase L1 (2-acylglycerophosphotidate, n-C16:0) (periplasm) (rxn08799_c0), EC 3.1.1.5
   H2O + 1-hexadecanoyl-sn-glycerol 3-phosphate ⇌ 2 H+ + Glycerol-3-phosphate + Palmitate  (cytosol)
   Genes: NMLDCG_10835

18. Phosphatidylglycerol synthase (n-C16:0) (rxn09111_c0), EC 2.7.8.5
   Glycerol-3-phosphate + CDP-1,2-dihexadecanoylglycerol ⇌ CMP + Phosphatidylglycerophosphate dihexadecanoyl  (cytosol)
   Genes: NMLDCG_02370 or NMLDCG_10780

19. Phosphatidylglycerol synthase (n-C18:1) (rxn09114_c0), EC 2.7.8.5
   Glycerol-3-phosphate + CDP-1,2-dioctadec-11-enoylglycerol ⇌ CMP + Phosphatidylglycerophosphate dioctadec-11-enoyl  (cytosol)
   Genes: NMLDCG_02370 or NMLDCG_10780

20. Lysophospholipase L2 (2-acylglycerophosphotidate, n-C18:0) (rxn08822_c0), EC 3.1.1.5
   H2O + 2-octadecanoyl-sn-glycerol 3-phosphate ⇌ 2 H+ + Glycerol-3-phosphate + ocdca  (cytosol)
   Genes: NMLDCG_10835

21. Lysophospholipase L1 (2-acylglycerophosphotidate, n-C18:0) (periplasm) (rxn08801_c0), EC 3.1.1.5
   H2O + 1-octadecanoyl-sn-glycerol 3-phosphate ⇌ H+ + Glycerol-3-phosphate + ocdca  (cytosol)
   Genes: NMLDCG_10835

22. isohexadecanoyl-CDPdiacylglycerol:sn-glycerol-3-phosphate 3-phosphatidyltransferase (rxn10264_c0), EC 2.7.8.5
   Glycerol-3-phosphate + CDP-1,2-diisohexadecanoylglycerol ⇌ CMP + Diisohexadecanoylphosphatidylglycerophosphate  (cytosol)
   Genes: NMLDCG_02370 or NMLDCG_10780

23. Lysophospholipase L2 (2-acylglycerophosphotidate, n-C16:1) (rxn08821_c0), EC 3.1.1.5
   H2O + 2-hexadec-9-enoyl-sn-glycerol 3-phosphate ⇌ 2 H+ + Glycerol-3-phosphate + hexadecenoate  (cytosol)
   Genes: NMLDCG_10835

24. Phosphatidylglycerol synthase (n-C18:0) (rxn09113_c0), EC 2.7.8.5
   Glycerol-3-phosphate + CDP-1,2-dioctadecanoylglycerol ⇌ CMP + Phosphatidylglycerophosphate dioctadecanoyl  (cytosol)
   Genes: NMLDCG_02370 or NMLDCG_10780

25. Lysophospholipase L2 (2-acylglycerophosphotidate, n-C16:0) (rxn08820_c0), EC 3.1.1.5
   H2O + 2-hexadecanoyl-sn-glycerol 3-phosphate ⇌ 2 H+ + Glycerol-3-phosphate + Palmitate  (cytosol)
   Genes: NMLDCG_10835

26. Phosphatidylglycerol synthase (n-C14:1) (rxn09110_c0), EC 2.7.8.5
   Glycerol-3-phosphate + CDP-1,2-ditetradec-7-enoylglycerol ⇌ CMP + Phosphatidylglycerophosphate ditetradec-7-enoyl  (cytosol)
   Genes: NMLDCG_02370 or NMLDCG_10780

27. Lysophospholipase L2 (2-acylglycerophosphotidate, n-C14:0) (rxn08818_c0), EC 3.1.1.5
   H2O + 2-tetradecanoyl-sn-glycerol 3-phosphate ⇌ 2 H+ + Glycerol-3-phosphate + Myristic acid  (cytosol)
   Genes: NMLDCG_10835

28. Glycerophosphodiester phosphodiesterase (Glycerophosphoserine) (rxn08668_c0), EC 3.1.4.46
   H2O + Glycerophosphoserine ⇌ L-Serine + H+ + Glycerol-3-phosphate  (cytosol)
   Genes: NMLDCG_07590

29. Protein synthesis (B. subtilis) (rxn05296_c0)
   0.760143 L-Alanine + 27.7021 H2O + 35.617 ATP + 0.437749 L-Arginine + 0.356744 L-Asparagine + 0.356744 L-Aspartate + 0.135503 L-Cysteine + 0.38947 L-Glutamine + 0.38947 L-Glutamate + 0.9066 Glycine + 0.140237 L-Histidine + 0.429905 L-Isoleucine + 0.666697 L-Leucine + 0.507799 L-Lysine + 0.227461 L-Methionine + 0.274117 L-Phenylalanine + 0.327128 L-Proline + 0.319284 L-Serine + 0.375405 L-Threonine + 0.0841142 L-Tryptophan + 0.204066 L-Tyrosine + 0.626262 L-Valine → Protein + 35.617 ADP + 35.617 Phosphate + 35.617 H+  (cytosol)
   Genes: NMLDCG_10550 and NMLDCG_10590 and NMLDCG_10575 and NMLDCG_06485 and NMLDCG_10615 and NMLDCG_16175 and NMLDCG_10685 and NMLDCG_10695 and NMLDCG_17930 and NMLDCG_10595 and NMLDCG_15610 and NMLDCG_17915 and NMLDCG_10555 and NMLDCG_03645 and NMLDCG_15390 and NMLDCG_15550 and NMLDCG_13770 and NMLDCG_10605 and NMLDCG_02755 and NMLDCG_15745 and NMLDCG_10675 and NMLDCG_03325 and NMLDCG_10800 and NMLDCG_10585 and NMLDCG_03650 and NMLDCG_18155 and NMLDCG_10640 and NMLDCG_00485 and NMLDCG_10565 and NMLDCG_06340 and NMLDCG_15900 and NMLDCG_09650 and NMLDCG_00430 and NMLDCG_10560 and NMLDCG_05805 and NMLDCG_10600 and NMLDCG_15655 and NMLDCG_10610 and NMLDCG_16755 and NMLDCG_10635 and NMLDCG_17910 and NMLDCG_18100 and NMLDCG_10620 and NMLDCG_16765 and NMLDCG_10625 and NMLDCG_18160 and NMLDCG_13760 and NMLDCG_10645 and NMLDCG_10680 and NMLDCG_16025 and NMLDCG_06140 and NMLDCG_15205 and NMLDCG_06365 and NMLDCG_10545 and NMLDCG_18260 and NMLDCG_17905 and NMLDCG_06265 and NMLDCG_06330 and NMLDCG_10580 and NMLDCG_06130 and NMLDCG_02980 and NMLDCG_00490 and NMLDCG_17900 and NMLDCG_09640 and NMLDCG_10630 and NMLDCG_14445 and NMLDCG_18265 and (NMLDCG_04430 or NMLDCG_06440) and NMLDCG_10570 and NMLDCG_05820 and NMLDCG_14455

30. anteisoheptadecanoyl-CDPdiacylglycerol:sn-glycerol-3-phosphate 3-phosphatidyltransferase (rxn10260_c0), EC 2.7.8.5
   Glycerol-3-phosphate + CDP-1,2-dianteisoheptadecanoylglycerol ⇌ CMP + Dianteisoheptadecanoylphosphatidylglycerophosphate  (cytosol)
   Genes: NMLDCG_02370 or NMLDCG_10780

31. Phosphatidylglycerol synthase (n-C14:0) (rxn09109_c0), EC 2.7.8.5
   Glycerol-3-phosphate + CDP-1,2-ditetradecanoylglycerol ⇌ CMP + Phosphatidylglycerophosphate ditetradecanoyl  (cytosol)
   Genes: NMLDCG_02370 or NMLDCG_10780

32. isoheptadecanoyl-CDPdiacylglycerol:sn-glycerol-3-phosphate 3-phosphatidyltransferase (rxn10259_c0), EC 2.7.8.5
   Glycerol-3-phosphate + CDP-1,2-diisoheptadecanoylglycerol ⇌ CMP + Diisoheptadecanoylphosphatidylglycerophosphate  (cytosol)
   Genes: NMLDCG_02370 or NMLDCG_10780

33. glycerol-3-phosphate acyltransferase (C16:0) (rxn08549_c0), EC 2.3.1.15
   2 H+ + Glycerol-3-phosphate + Palmitoyl-ACP → ACP + 1-hexadecanoyl-sn-glycerol 3-phosphate  (cytosol)
   Genes: NMLDCG_00390 or NMLDCG_02870

34. Lysophospholipase L1 (2-acylglycerophosphotidate, n-C16:1) (periplasm) (rxn08800_c0), EC 3.1.1.5
   H2O + 1-hexadec-9-enoyl-sn-glycerol 3-phosphate ⇌ 2 H+ + Glycerol-3-phosphate + hexadecenoate  (cytosol)
   Genes: NMLDCG_10835

35. isotetradecanoyl-CDPdiacylglycerol:sn-glycerol-3-phosphate 3-phosphatidyltransferase (rxn10261_c0), EC 2.7.8.5
   Glycerol-3-phosphate + CDP-1,2-diisotetradecanoylglycerol ⇌ CMP + Diisotetradecanoylphosphatidylglycerophosphate  (cytosol)
   Genes: NMLDCG_02370 or NMLDCG_10780

36. Lysophospholipase L1 (2-acylglycerophosphotidate, n-C14:0) (periplasm) (rxn08797_c0), EC 3.1.1.5
   H2O + 1-tetradecanoyl-sn-glycerol 3-phosphate ⇌ H+ + Glycerol-3-phosphate + Myristic acid  (cytosol)
   Genes: NMLDCG_10835

37. Phosphatidylglycerol synthase (n-C12:0) (rxn09108_c0), EC 2.7.8.5
   Glycerol-3-phosphate + CDP-1,2-didodecanoylglycerol ⇌ CMP + Phosphatidylglycerophosphate didodecanoyl  (cytosol)
   Genes: NMLDCG_02370 or NMLDCG_10780

38. Phosphatidylglycerol synthase (n-C16:1) (rxn09112_c0), EC 2.7.8.5
   Glycerol-3-phosphate + CDP-1,2-dihexadec-9-enoylglycerol ⇌ CMP + Phosphatidylglycerophosphate dihexadec-9-enoyl  (cytosol)
   Genes: NMLDCG_02370 or NMLDCG_10780

39. Lysophospholipase L2 (2-acylglycerophosphoethanolamine, n-C14:0) (rxn08839_c0), EC 3.1.1.5
   H2O + 2-Acyl-sn-glycero-3-phosphoethanolamine tetradecanoyl ⇌ H+ + Glycerophosphoethanolamine + Myristic acid  (cytosol)
   Genes: NMLDCG_10835

40. Lysophospholipase L1 (2-acylglycerophosphoethanolamine, n-C16:1) (periplasm) (rxn08807_c0), EC 3.1.1.5
   H2O + 1-Acyl-sn-glycero-3-phosphoethanolamine hexadec-9-enoyl ⇌ H+ + Glycerophosphoethanolamine + hexadecenoate  (cytosol)
   Genes: NMLDCG_10835

41. Lysophospholipase L2 (2-acylglycerophosphoethanolamine, n-C12:0) (rxn08838_c0), EC 3.1.1.5
   H2O + 2-Acyl-sn-glycero-3-phosphoethanolamine dodecanoyl ⇌ H+ + Glycerophosphoethanolamine + ddca  (cytosol)
   Genes: NMLDCG_10835

42. Lysophospholipase L1 (2-acylglycerophosphoethanolamine, n-C18:1) (periplasm) (rxn08809_c0), EC 3.1.1.5
   H2O + L-2-Lysophosphatidylethanolamine ⇌ H+ + Glycerophosphoethanolamine + octadecenoate  (cytosol)
   Genes: NMLDCG_10835

43. Lysophospholipase L2 (2-acylglycerophosphoethanolamine, n-C16:0) (rxn08841_c0), EC 3.1.1.5
   H2O + 2-Acyl-sn-glycero-3-phosphoethanolamine (n-C16:0) ⇌ H+ + Palmitate + Glycerophosphoethanolamine  (cytosol)
   Genes: NMLDCG_10835

44. Lysophospholipase L1 (2-acylglycerophosphoglycerol, n-C16:0) (periplasm) (rxn08813_c0), EC 3.1.1.5
   H2O + 1-Acyl-sn-glycero-3-phosphoglycerol hexadecanoyl ⇌ H+ + Palmitate + Glycerophosphoglycerol  (cytosol)
   Genes: NMLDCG_10835

45. Lysophospholipase L2 (2-acylglycerophosphoglycerol, n-C16:0) (rxn08848_c0), EC 3.1.1.5
   H2O + 2-Acyl-sn-glycero-3-phosphoglycerol hexadecanoyl ⇌ H+ + Palmitate + Glycerophosphoglycerol  (cytosol)
   Genes: NMLDCG_10835

46. Lysophospholipase L1 (2-acylglycerophosphoethanolamine, n-C16:0) (periplasm) (rxn08806_c0), EC 3.1.1.5
   H2O + 1-Acyl-sn-glycero-3-phosphoethanolamine hexadecanoyl ⇌ H+ + Palmitate + Glycerophosphoethanolamine  (cytosol)
   Genes: NMLDCG_10835

47. Lysophospholipase L2 (2-acylglycerophosphoethanolamine, n-C18:1) (rxn08844_c0), EC 3.1.1.5
   H2O + 2-Acyl-sn-glycero-3-phosphoethanolamine octadec-11-enoyl ⇌ H+ + Glycerophosphoethanolamine + octadecenoate  (cytosol)
   Genes: NMLDCG_10835

48. Lysophospholipase L2 (2-acylglycerophosphoethanolamine, n-C18:0) (rxn08843_c0), EC 3.1.1.5
   H2O + 2-Acyl-sn-glycero-3-phosphoethanolamine (n-C18:0) ⇌ H+ + Glycerophosphoethanolamine + ocdca  (cytosol)
   Genes: NMLDCG_10835

49. Lysophospholipase L1 (2-acylglycerophosphoethanolamine, n-C14:0) (periplasm) (rxn08804_c0), EC 3.1.1.5
   H2O + 1-Acyl-sn-glycero-3-phosphoethanolamine tetradecanoyl ⇌ H+ + Glycerophosphoethanolamine + Myristic acid  (cytosol)
   Genes: NMLDCG_10835

50. Lysophospholipase L1 (2-acylglycerophosphoethanolamine, n-C12:0) (periplasm) (rxn08803_c0), EC 3.1.1.5
   H2O + 1-Acyl-sn-glycero-3-phosphoethanolamine dodecanoyl ⇌ H+ + Glycerophosphoethanolamine + ddca  (cytosol)
   Genes: NMLDCG_10835

51. Lysophospholipase L1 (2-acylglycerophosphoethanolamine, n-C14:1) (periplasm) (rxn08805_c0), EC 3.1.1.5
   H2O + 1-Acyl-sn-glycero-3-phosphoethanolamine tetradec-7-enoyl ⇌ H+ + Glycerophosphoethanolamine + tetradecenoate  (cytosol)
   Genes: NMLDCG_10835

52. Lysophospholipase L2 (2-acylglycerophosphoethanolamine, n-C16:1) (rxn08842_c0), EC 3.1.1.5
   H2O + 2-Acyl-sn-glycero-3-phosphoethanolamine hexadec-9-enoyl ⇌ H+ + Glycerophosphoethanolamine + hexadecenoate  (cytosol)
   Genes: NMLDCG_10835

53. Lysophospholipase L1 (2-acylglycerophosphoglycerol, n-C16:1) (periplasm) (rxn08814_c0), EC 3.1.1.5
   H2O + 1-Acyl-sn-glycero-3-phosphoglycerol hexadec-9-enoyl ⇌ H+ + Glycerophosphoglycerol + hexadecenoate  (cytosol)
   Genes: NMLDCG_10835

54. Glycerophosphodiester phosphodiesterase (Glycerophosphoglycerol) (rxn08669_c0), EC 3.1.4.46
   H2O + Glycerophosphoglycerol → H+ + Glycerol-3-phosphate + Glycerol  (cytosol)
   Genes: NMLDCG_07590

55. Lysophospholipase L2 (2-acylglycerophosphoglycerol, n-C12:0) (rxn08845_c0), EC 3.1.1.5
   H2O + 2-Acyl-sn-glycero-3-phosphoglycerol dodecanoyl ⇌ H+ + ddca + Glycerophosphoglycerol  (cytosol)
   Genes: NMLDCG_10835

56. Lysophospholipase L1 (2-acylglycerophosphoglycerol, n-C12:0) (periplasm) (rxn08810_c0), EC 3.1.1.5
   H2O + 1-Acyl-sn-glycero-3-phosphoglycerol dodecanoyl ⇌ H+ + ddca + Glycerophosphoglycerol  (cytosol)
   Genes: NMLDCG_10835

57. Lysophospholipase L1 (2-acylglycerophosphoglycerol, n-C18:0) (periplasm) (rxn08815_c0), EC 3.1.1.5
   H2O + 1-Acyl-sn-glycero-3-phosphoglycerol octadecanoyl ⇌ H+ + ocdca + Glycerophosphoglycerol  (cytosol)
   Genes: NMLDCG_10835

58. Lysophospholipase L2 (2-acylglycerophosphoglycerol, n-C18:0) (rxn08850_c0), EC 3.1.1.5
   H2O + 2-Acyl-sn-glycero-3-phosphoglycerol octadecanoyl ⇌ H+ + ocdca + Glycerophosphoglycerol  (cytosol)
   Genes: NMLDCG_10835

59. Lysophospholipase L1 (2-acylglycerophosphoglycerol, n-C14:1) (periplasm) (rxn08812_c0), EC 3.1.1.5
   H2O + 1-Acyl-sn-glycero-3-phosphoglycerol tetradec-7-enoyl ⇌ H+ + Glycerophosphoglycerol + tetradecenoate  (cytosol)
   Genes: NMLDCG_10835

60. Lysophospholipase L2 (2-acylglycerophosphoglycerol, n-C14:0) (rxn08846_c0), EC 3.1.1.5
   H2O + 2-Acyl-sn-glycero-3-phosphoglycerol tetradecanoyl ⇌ H+ + Glycerophosphoglycerol + Myristic acid  (cytosol)
   Genes: NMLDCG_10835

61. Lysophospholipase L2 (2-acylglycerophosphoglycerol, n-C18:1) (rxn08851_c0), EC 3.1.1.5
   H2O + 2-Acyl-sn-glycero-3-phosphoglycerol octadec-11-enoyl ⇌ H+ + Glycerophosphoglycerol + octadecenoate  (cytosol)
   Genes: NMLDCG_10835

62. Lysophospholipase L1 (2-acylglycerophosphoglycerol, n-C14:0) (periplasm) (rxn08811_c0), EC 3.1.1.5
   H2O + 1-Acyl-sn-glycero-3-phosphoglycerol tetradecanoyl ⇌ H+ + Glycerophosphoglycerol + Myristic acid  (cytosol)
   Genes: NMLDCG_10835

63. Lysophospholipase L1 (2-acylglycerophosphoglycerol, n-C18:1) (periplasm) (rxn08816_c0), EC 3.1.1.5
   H2O + 1-Acyl-sn-glycero-3-phosphoglycerol octadec-11-enoyl ⇌ H+ + Glycerophosphoglycerol + octadecenoate  (cytosol)
   Genes: NMLDCG_10835

64. Lysophospholipase L2 (2-acylglycerophosphoglycerol, n-C16:1) (rxn08849_c0), EC 3.1.1.5
   H2O + 2-Acyl-sn-glycero-3-phosphoglycerol hexadec-9-enoyl ⇌ H+ + Glycerophosphoglycerol + hexadecenoate  (cytosol)
   Genes: NMLDCG_10835

65. aminopeptidase (rxn12637_c0), EC 3.4.13.18
   H2O + gly-asp-L ⇌ Glycine + L-Aspartate  (cytosol)
   Genes: NMLDCG_05115 or NMLDCG_10660 or NMLDCG_10175 or NMLDCG_16150

66. Gly-Phe aminopeptidase (rxn12846_c0), EC 3.4.11.2
   H2O + Gly-Phe ⇌ Glycine + L-Phenylalanine  (cytosol)
   Genes: NMLDCG_05115 or NMLDCG_10660 or NMLDCG_10175 or NMLDCG_16150

67. aminopeptidase (rxn12641_c0), EC 3.4.13.18
   H2O + L-alanylglycine ⇌ Glycine + L-Alanine  (cytosol)
   Genes: NMLDCG_05115 or NMLDCG_10660 or NMLDCG_10175 or NMLDCG_16150

68. Gly-Try aminopeptidase (rxn12847_c0), EC 3.4.11.2
   H2O + Gly-Tyr ⇌ Glycine + L-Tyrosine  (cytosol)
   Genes: NMLDCG_05115 or NMLDCG_10660 or NMLDCG_10175 or NMLDCG_16150

69. aminopeptidase (rxn12646_c0), EC 3.4.13.18
   H2O + Gly-Gln ⇌ Glycine + L-Glutamine  (cytosol)
   Genes: NMLDCG_05115 or NMLDCG_10660 or NMLDCG_10175 or NMLDCG_16150

70. Gly-Cys aminopeptidase (rxn12844_c0), EC 3.4.11.2
   H2O + Gly-Cys ⇌ Glycine + L-Cysteine  (cytosol)
   Genes: NMLDCG_05115 or NMLDCG_10660 or NMLDCG_10175 or NMLDCG_16150

71. methionyl aminopeptidase (rxn12634_c0)
   H2O + gly-glu-L ⇌ L-Glutamate + Glycine  (cytosol)
   Genes: NMLDCG_05115 or NMLDCG_10660 or NMLDCG_10175 or NMLDCG_16150

72. methionyl aminopeptidase (rxn12640_c0)
   H2O + ala-L-glu-L ⇌ L-Glutamate + L-Alanine  (cytosol)
   Genes: NMLDCG_05115 or NMLDCG_10660 or NMLDCG_10175 or NMLDCG_16150

73. methionyl aminopeptidase (rxn12644_c0)
   H2O + ala-L-Thr-L ⇌ L-Alanine + L-Threonine  (cytosol)
   Genes: NMLDCG_05115 or NMLDCG_10660 or NMLDCG_10175 or NMLDCG_16150

74. aminopeptidase (rxn12639_c0), EC 3.4.13.18
   H2O + Ala-Gln ⇌ L-Alanine + L-Glutamine  (cytosol)
   Genes: NMLDCG_10175 or NMLDCG_16150

75. aminopeptidase (rxn12633_c0), EC 3.4.13.18
   H2O + ala-L-asp-L ⇌ L-Alanine + L-Aspartate  (cytosol)
   Genes: NMLDCG_05115 or NMLDCG_10660 or NMLDCG_10175 or NMLDCG_16150

76. aminopeptidase (rxn12642_c0), EC 3.4.13.18
   H2O + Ala-His ⇌ L-Alanine + L-Histidine  (cytosol)
   Genes: NMLDCG_05115 or NMLDCG_10660 or NMLDCG_10175 or NMLDCG_16150

77. methionyl aminopeptidase (rxn12636_c0)
   H2O + H+ + met-L-ala-L ⇌ L-Alanine + L-Methionine  (cytosol)
   Genes: NMLDCG_05115 or NMLDCG_10660 or NMLDCG_10175 or NMLDCG_16150

78. aminopeptidase (rxn12635_c0), EC 3.4.13.18
   H2O + Gly-Met ⇌ Glycine + L-Methionine  (cytosol)
   Genes: NMLDCG_05115 or NMLDCG_10660 or NMLDCG_10175 or NMLDCG_16150

79. Gly-Leu aminopeptidase (rxn12845_c0), EC 3.4.11.2
   H2O + Gly-Leu ⇌ Glycine + L-Leucine  (cytosol)
   Genes: NMLDCG_05115 or NMLDCG_10660 or NMLDCG_10175 or NMLDCG_16150

80. methionyl aminopeptidase (rxn12645_c0)
   H2O + gly-asn-L ⇌ Glycine + L-Asparagine  (cytosol)
   Genes: NMLDCG_05115 or NMLDCG_10660 or NMLDCG_10175 or NMLDCG_16150

81. 7-mercaptoheptanoate synthase (rxn10424_c0)
   7-oxoheptanoic acid + NADH + H+ + L-Cysteine → 7-mercaptoheptanoic acid + NAD + L-Serine  (cytosol)

82. 1-tetradecanoyl-sn-glycerol 3-phosphate O-acyltransferase (n-C14:0) (rxn08084_c0), EC 2.3.1.51
   H+ + Myristoyl-ACP + 1-tetradecanoyl-sn-glycerol 3-phosphate → ACP + 1,2-ditetradecanoyl-sn-glycerol 3-phosphate  (cytosol)
   Genes: NMLDCG_15805

83. CDP-diacylglycerol synthetase (n-C14:0) (rxn08307_c0), EC 2.7.7.41
   CTP + 1,2-ditetradecanoyl-sn-glycerol 3-phosphate → PPi + H+ + CDP-1,2-ditetradecanoylglycerol  (cytosol)
   Genes: NMLDCG_15315

84. Lactose galactohydrolase (rxn00816_c0), EC 3.2.1.108, 3.2.1.23
   H2O + LACT ⇌ D-Glucose + Galactose  (cytosol)
   Genes: NMLDCG_14640

85. Amylomaltase (maltohexaose) (rxn08129_c0), EC 2.4.1.25
   Maltose + Maltohexaose ⇌ D-Glucose + Maltoheptaose  (cytosol)
   Genes: NMLDCG_03915

86. diacylglycerol kinase (n-C14:1) (rxn08296_c0), EC 2.7.1.107
   ATP + 1,2-Diacyl-sn-glycerol ditetradec-7-enoyl → ADP + 1,2-ditetradec-7-enoyl-sn-glycerol 3-phosphate  (cytosol)
   Genes: NMLDCG_05345

87. CDP-diacylglycerol synthetase (n-C14:1) (rxn08308_c0), EC 2.7.7.41
   CTP + 1,2-ditetradec-7-enoyl-sn-glycerol 3-phosphate → PPi + H+ + CDP-1,2-ditetradec-7-enoylglycerol  (cytosol)
   Genes: NMLDCG_15315

88. anteisoheptadecanoyl-Diacylglycerol kinase (rxn10254_c0), EC 2.7.1.107
   ATP + 1,2-Dianteisoheptadecanoyl-sn-glycerol ⇌ ADP + 1,2-dianteisoheptadecanoyl-sn-glycerol 3-phosphate  (cytosol)
   Genes: NMLDCG_05345

89. anteisoheptadecanoyl-phosphatidate cytidylyltransferase (rxn10221_c0), EC 2.7.7.41
   CTP + 1,2-dianteisoheptadecanoyl-sn-glycerol 3-phosphate → PPi + H+ + CDP-1,2-dianteisoheptadecanoylglycerol  (cytosol)
   Genes: NMLDCG_15315

90. NADH dehydrogenase (menaquinone-8 & 0 protons) (rxn08971_c0), EC 1.6.5.3
   NADH + H+ + Menaquinone 8 → NAD + Menaquinol 8  (cytosol)
   Genes: NMLDCG_09975

91. quinone reductase (rxn08976_c0), EC 1.6.5.2, 1.6.5.3
   NADH + H+ + 2-Demethylmenaquinone 8 → NAD + 2-Demethylmenaquinol 8  (cytosol)
   Genes: NMLDCG_09975

92. 13-methyl-3-oxo-tetra-decanoyl-ACP:NADP+ oxidoreductase (rxn05401_c0), EC 1.1.1.0
   NADPH + H+ + 13-methyl-3-oxo-tetra-decanoyl-ACP ⇌ NADP + 13-methyl-3-hydroxy-tetra-decanoyl-ACP  (cytosol)
   Genes: NMLDCG_02910 or NMLDCG_11580

93. arsenate reductase (rxn08171_c0)
   2 GSH + H+ + Arsenate ⇌ H2O + Oxidized glutathione + Arsenite  (cytosol)
   Genes: NMLDCG_12445

94. ATP:L-selenomethione S-adenosyltransferase (rxn03264_c0), EC 2.5.1.6
   H2O + ATP + Selenomethionine → Phosphate + PPi + H+ + Se-Adenosylselenomethionine  (cytosol)
   Genes: NMLDCG_11380 or NMLDCG_14540

95. 8-methyl-3-oxo-nonanoyl-ACP:NADP+ oxidoreductase (rxn05418_c0), EC 1.1.1.0
   NADPH + H+ + 8-methyl-3-oxo-nonanoyl-ACP ⇌ NADP + 8-methyl-3-hydroxy-nonanoyl-ACP  (cytosol)
   Genes: NMLDCG_02910 or NMLDCG_11580

96. NAD kinase (dTTP) (rxn10060_c0), EC 2.7.1.23
   NAD + TTP → NADP + H+ + dTDP  (cytosol)
   Genes: NMLDCG_16570

97. palmitoyl-lipoteichoic acid synthesis (n=24), linked, N-acetylglucosamine substituted (rxn10307_c0), EC 2.7.8.-
   24 UDP-N-acetylglucosamine + Palmitoyllipoteichoic acid (n=24), linked, unsubstituted ⇌ 24 UDP + Palmitoyllipoteichoic acid (n=24), linked, N-acetyl-D-glucosamine  (cytosol)
   Genes: NMLDCG_16030

98. methionyl aminopeptidase (rxn12638_c0)
   H2O + gly-pro-L → Glycine + L-Proline  (cytosol)
   Genes: NMLDCG_05115 or NMLDCG_10660 or NMLDCG_10175 or NMLDCG_16150

99. (S)-2-methylbutanoyl-CoA:oxygen 2,3-oxidoreductase (rxn02268_c0), EC 1.3.99.2
   O2 + 2 2-Methylbutyryl-CoA → 2 H2O + 2 Tiglyl-CoA  (cytosol)
   Genes: NMLDCG_07295 or NMLDCG_14885 or NMLDCG_17155 or NMLDCG_18135

100. lactate oxidation (rxn08792_c0), EC 1.1.2.3
   L-Lactate + Ubiquinone-8 → Pyruvate + Ubiquinol-8  (cytosol)
   Genes: NMLDCG_03865 or NMLDCG_14525 or NMLDCG_03865

101. UTP:pyruvate 2-O-phosphotransferase (rxn00460_c0), EC 2.7.1.40
   Pyruvate + UTP → UDP + Phosphoenolpyruvate + H+  (cytosol)
   Genes: NMLDCG_03360

102. CTP:pyruvate 2-O-phosphotransferase (rxn00411_c0), EC 2.7.1.40
   Pyruvate + CTP → Phosphoenolpyruvate + H+ + CDP  (cytosol)
   Genes: NMLDCG_03360

103. 2-Acetolactate pyruvate-lyase (carboxylating) (rxn02185_c0), EC 2.2.1.6
   Pyruvate + 2-Hydroxyethyl-ThPP → TPP + ALCTT  (cytosol)

104. 2-Acetolactate methylmutase (rxn02187_c0), EC 5.4.99.3
   ALCTT ⇌ 2-Oxo-3-hydroxyisovalerate  (cytosol)
   Genes: NMLDCG_07220

105. isopentadecanoyl-Diacylglycerol kinase (rxn10256_c0), EC 2.7.1.107
   ATP + 1,2-Diisopentadecanoyl-sn-glycerol ⇌ ADP + 1,2-diisopentadecanoyl-sn-glycerol 3-phosphate  (cytosol)
   Genes: NMLDCG_05345

106. isopentadecanoyl-phosphatidate cytidylyltransferase (rxn10223_c0), EC 2.7.7.41
   CTP + 1,2-diisopentadecanoyl-sn-glycerol 3-phosphate → PPi + H+ + CDP-1,2-diisopentadecanoylglycerol  (cytosol)
   Genes: NMLDCG_15315

107. anteisopentadecanoyl-lipoteichoic acid synthesis (n=24), linked, N-acetylglucosamine substituted (rxn10314_c0), EC 2.7.8.-
   24 UDP-N-acetylglucosamine + Anteisopentadecanoyllipoteichoic acid (n=24), linked, unsubstituted ⇌ 24 UDP + Anteisopentadecanoyllipoteichoic acid (n=24), linked, N-acetyl-D-glucosamine  (cytosol)
   Genes: NMLDCG_16030

108. diacylglycerol kinase (n-C18:1) (rxn08300_c0), EC 2.7.1.107
   ATP + 1,2-Diacyl-sn-glycerol dioctadec-11-enoyl ⇌ ADP + 1,2-dioctadec-11-enoyl-sn-glycerol 3-phosphate  (cytosol)
   Genes: NMLDCG_05345

109. CDP-diacylglycerol synthetase (n-C18:1) (rxn08312_c0), EC 2.7.7.41
   CTP + 1,2-dioctadec-11-enoyl-sn-glycerol 3-phosphate → PPi + H+ + CDP-1,2-dioctadec-11-enoylglycerol  (cytosol)
   Genes: NMLDCG_15315

110. diacylglycerol kinase (n-C16:0) (rxn08297_c0), EC 2.7.1.107
   ATP + 1,2-Diacyl-sn-glycerol dihexadecanoyl → ADP + 1,2-dihexadecanoyl-sn-glycerol 3-phosphate  (cytosol)
   Genes: NMLDCG_05345

111. CDP-diacylglycerol synthetase (n-C16:0) (rxn08309_c0), EC 2.7.7.41
   CTP + 1,2-dihexadecanoyl-sn-glycerol 3-phosphate → PPi + H+ + CDP-1,2-dihexadecanoylglycerol  (cytosol)
   Genes: NMLDCG_15315

112. 4-methyl-3-oxo-pentanoyl-ACP:NADP+ oxidoreductase (rxn05410_c0), EC 1.1.1.0
   NADPH + H+ + 4-methyl-3-oxo-pentanoyl-ACP ⇌ NADP + 4-methyl-3-hydroxy-pentanoyl-ACP  (cytosol)
   Genes: NMLDCG_02910 or NMLDCG_11580

113. 10-methyl-3-oxo-undecanoyl-ACP:NADP+ oxidoreductase (rxn05422_c0), EC 1.1.1.0
   NADPH + H+ + 10-methyl-3-oxo-undecanoyl-ACP ⇌ NADP + 10-methyl-3-hydroxy-undecanoyl-ACP  (cytosol)
   Genes: NMLDCG_02910 or NMLDCG_11580

114. 5-methyl-3-oxo-hexanoyl-ACP:NADP+ oxidoreductase (rxn05385_c0), EC 1.1.1.0
   NADPH + H+ + 5-methyl-3-oxo-hexanoyl-ACP ⇌ NADP + 5-methyl-3-hydroxy-hexanoyl-ACP  (cytosol)
   Genes: NMLDCG_02910 or NMLDCG_11580

115. 5-methyl-3-hydroxy-hexanoyl-ACP hydro-lyase (rxn05386_c0), EC 4.2.1.0
   5-methyl-3-hydroxy-hexanoyl-ACP ⇌ H2O + 5-methyl-trans-hex-2-enoyl-ACP  (cytosol)
   Genes: NMLDCG_02920 or NMLDCG_07310

116. Undecaprenyl-diphospho-N-acetylmuramoyl-(N-acetylglucosamine)- (rxn03406_c0), EC 6.3.1.2
   ATP + NH3 + Undecaprenyl-diphospho-N-acetylmuramoyl-(N-acetylglucosamine)-L-alanyl-D-glutamyl-L-lysyl-D-alanyl-D-alanine → ADP + Phosphate + H+ + Undecaprenyl-diphospho-N-acetylmuramoyl-(N-acetylglucosamine)-L-alanyl-D-glutaminyl-L-lysyl-D-alanyl-D-alanine  (cytosol)
   Genes: NMLDCG_00570